Nucleotides in an organism or community that the file does not name
Subsystem of SRR9275057.asm1 (Gibbons-Lab/2021_microbiome_course_data), a genome-scale metabolic model of an organism or community that the file does not name. It holds 8 reactions and 8 genes.
The model file names no subsystems; reactions are grouped by the subsystem or pathway that their identifiers have in BiGG, VMH, KEGG or MetaCyc, so a group may be only a fragment of its pathway.

- DAMP + DATP <=> 2 DADP in the cytosol. Adenylate kinase (d form), encoded by k141_128_10. MetaNetX MNXR95454.
- ADPglucose + H2O => AMP + D-Glucose 1-phosphate + 2 H+ in the cytosol. ADPglucose diphosphatase (EC 3.6.1.13, 3.6.1.21, 3.6.1.9), encoded by k141_35_135. KEGG R00951; MetaNetX MNXR95478.
- H2O + 3'-Phosphoadenylyl sulfate => Adenosine 5'-phosphosulfate + Phosphate in the cytosol. 3'-Phospho-5'-adenylyl sulfate 3'-phosphohydrolase (EC 3.1.3.7), encoded by k141_90_61. KEGG R00508; MetaNetX MNXR96322.
- CMP + CTP <=> 2 CDP in the cytosol. Adenylate kinase, encoded by k141_128_10. MetaNetX MNXR96876.
- CTP + DCMP <=> CDP + DCDP in the cytosol. Adenylate kinase, encoded by k141_128_10. MetaNetX MNXR97054.
- DUDP + H2O => DUMP + H+ + Phosphate in the cytosol. Nucleoside-diphosphatase (dUDP) (EC 3.6.1.23), encoded by k141_55_19. MetaNetX MNXR101932.
- ATP + DIDP; 2'-deoxyinosine-5'-diphosphate(3-) <=> ADP + DITP(4-) in the cytosol. Nucleoside-diphosphate kinase (ATP dIDP) (EC 2.7.4.6), encoded by k141_128_10 or k141_156_58. Rhea 30939, 30940; KEGG R03530; MetaNetX MNXR101934.
- ATP + H+ + Sulfate => Adenosine 5'-phosphosulfate + Diphosphate in the cytosol. Sulfate adenylyltransferase (EC 2.7.7.4), encoded by k141_90_59 or (k141_90_57 and k141_90_58). Rhea 18133, 18134; KEGG R00529; MetaNetX MNXR104240.